Cardiolipin Biosynthesis CL(i-15:0/i-17:0/23:0/a-25:0) (PW550115)

Organism: Mus musculus
Category: Metabolic
Propagated by homology from PW477963

Description
Cardiolipin (CL) is an important component of the inner mitochondrial membrane where it constitutes about 20% of the total lipid composition. It is essential for the optimal function of numerous enzymes that are involved in mitochondrial energy metabolism (Wikipedia). Cardiolipin biosynthesis occurs mainly in the mitochondria, but there also exists an alternative synthesis route for CDP-diacylglycerol that takes place in the endoplasmic reticulum. This second route may supplement this pathway. All membrane-localized enzymes are coloured dark green in the image. First, dihydroxyacetone phosphate (or glycerone phosphate) from glycolysis is used by the cytosolic enzyme glycerol-3-phosphate dehydrogenase [NAD(+)] to synthesize sn-glycerol 3-phosphate. Second, the mitochondrial outer membrane enzyme glycerol-3-phosphate acyltransferase esterifies an acyl-group to the sn-1 position of sn-glycerol 3-phosphate to form 1-acyl-sn-glycerol 3-phosphate (lysophosphatidic acid or LPA). Third, the enzyme 1-acyl-sn-glycerol-3-phosphate acyltransferase converts LPA into phosphatidic acid (PA or 1,2-diacyl-sn-glycerol 3-phosphate) by esterifying an acyl-group to the sn-2 position of the glycerol backbone. PA is then transferred to the inner mitochondrial membrane to continue cardiolipin synthesis. Fourth, magnesium-dependent phosphatidate cytidylyltransferase catalyzes the conversion of PA into CDP-diacylglycerol. Fifth, CDP-diacylglycerol--glycerol-3-phosphate 3-phosphatidyltransferase synthesizes phosphatidylglycerophosphate (PGP). Sixth, phosphatidylglycerophosphatase and protein-tyrosine phosphatase dephosphorylates PGP to form phosphatidylglycerol (PG). Last, cardiolipin synthase catalyzes the synthesis of cardiolipin by transferring a phosphatidyl group from a second CDP-diacylglycerol to PG. It requires a divalent metal cation cofactor.

Reactions among these elements
1. Dihydroxyacetone phosphate + NADH => Glycerol 3-phosphate + NAD; enzyme: Glycerol-3-phosphate dehydrogenase [NAD(+)], cytoplasmic (Gpd1)
2. Isopentadecanoyl-CoA + Glycerol 3-phosphate => Coenzyme A + LysoPA(i-15:0/0:0); enzyme: Glycerol-3-phosphate acyltransferase

Proteins
Glycerol-3-phosphate dehydrogenase [NAD(+)], cytoplasmic (Gpd1, P13707); Glycerol-3-phosphate dehydrogenase [NAD(+)], cytoplasmic (Gpd1, Q5DTS5); 1-Acyl-sn-glycerol-3-phosphate acyltransferase epsilon (Agpat5, Q9D1E8); 1-acyl-sn-glycerol-3-phosphate acyltransferase epsilon (Agpat5, Q8CGN6); Phosphatidate cytidylyltransferase 2 (Cds2, Q99L43); Phosphatidate cytidylyltransferase 2 (Cds2, Q6NSU1); CDP-diacylglycerol--glycerol-3-phosphate 3-phosphatidyltransferase, mitochondrial (Pgs1, Q8BHF7); CDP-diacylglycerol--glycerol-3-phosphate 3-phosphatidyltransferase, mitochondrial (Pgs1, Q8R4R7); Phosphatidylglycerophosphatase and protein-tyrosine phosphatase 1 (Ptpmt1, Q66GT5); Phosphatidylglycerophosphatase and protein-tyrosine phosphatase 1 (Ptpmt1, Q9D622); Glycerol-3-phosphate acyltransferase; Cardiolipin synthase

Genes in the diagram
Gpam, Crls1

Metabolites
CDP-DG(i-15:0/i-17:0); Coenzyme A; Cytidine monophosphate; Cytidine triphosphate; Dihydroxyacetone phosphate; Glycerol 3-phosphate; Hydrogen Ion; Isoheptadecanoyl-CoA; Isopentadecanoyl-CoA; LysoPA(i-15:0/0:0); NAD; NADH; PA(i-15:0/i-17:0); PG(16:0/16:0); Phosphate; Pyrophosphate; Water